# De Novo Triacylglycerol Biosynthesis TG(18:0/20:0/24:0) (SMP0018328, PW019203)

Organism: Homo sapiens
Category: Metabolic

## Summary
A triglyceride (TG, triacylglycerol, TAG, or triacylglyceride) is an ester derived from glycerol and three fatty acids. Triglycerides are the main constituents of body fat in humans and other animals, as well as vegetable fat. They are also present in the blood to enable the bidirectional transference of adipose fat and blood glucose from the liver, and are a major component of human skin oils. (Wikipedia) De novo biosynthesis of triglycerides is also known as the phosphatidic acid pathway, and it is mainly associated with the liver and adipose tissue. All membrane-localized enzymes are coloured dark green in the image. First, dihydroxyacetone phosphate (or glycerone phosphate) from glycolysis is used by the cytosolic enzyme glycerol-3-phosphate dehydrogenase [NAD(+)] to synthesize sn-glycerol 3-phosphate. Second, the mitochondrial outer membrane enzyme glycerol-3-phosphate acyltransferase esterifies an acyl-group to the sn-1 position of sn-glycerol 3-phosphate to form 1-acyl-sn-glycerol 3-phosphate (lysophosphatidic acid or LPA). The next three steps are localized to the endoplasmic reticulum membrane. The enzyme 1-acyl-sn-glycerol-3-phosphate acyltransferase converts LPA into phosphatidic acid (1,2-diacyl-sn-glycerol 3-phosphate) by esterifying an acyl-group to the sn-2 position of the glycerol backbone. Next, magnesium-dependent phosphatidate phosphatase catalyzes the conversion of phosphatidic acid into diacylglycerol. Last, the enzyme diacylglycerol O-acyltransferase synthesizes triacylglycerol from diacylglycerol and a fatty acyl-CoA.

## Steps
1. NADH + Dihydroxyacetone phosphate + Hydrogen Ion => NAD + Glycerol 3-phosphate; catalysed by Glycerol-3-phosphate dehydrogenase [NAD(+)], cytoplasmic (GPD1)
2. Stearoyl-CoA + Glycerol 3-phosphate => Coenzyme A + LPA(18:0/0:0); catalysed by Glycerol-3-phosphate acyltransferase 1, mitochondrial (GPAM)
3. Eicosanoyl-CoA + LPA(18:0/0:0) => Coenzyme A + PA(18:0/20:0); catalysed by 1-acyl-sn-glycerol-3-phosphate acyltransferase alpha (AGPAT1)
4. PA(18:0/20:0) + Water => DG(18:0/20:0/0:0) + Phosphate; catalysed by Phosphatidate phosphatase LPIN1 (LPIN1)
5. Tetracosanoyl-CoA + DG(18:0/20:0/0:0) => Coenzyme A + TG(18:0/20:0/24:0); catalysed by Diacylglycerol O-acyltransferase 1 (DGAT1)

## Linked pathways
Glycolysis via Dihydroxyacetone phosphate

## Proteins
Glycerol-3-phosphate acyltransferase 1, mitochondrial (GPAM, Q9HCL2); Glycerol-3-phosphate dehydrogenase [NAD(+)], cytoplasmic (GPD1, P21695); 1-acyl-sn-glycerol-3-phosphate acyltransferase alpha (AGPAT1, Q99943); Diacylglycerol O-acyltransferase 1 (DGAT1, O75907); Phosphatidate phosphatase LPIN1 (LPIN1, Q14693)

## Metabolites
Coenzyme A; DG(18:0/20:0/0:0); Dihydroxyacetone phosphate; Eicosanoyl-CoA; Glycerol 3-phosphate; Hydrogen Ion; LPA(18:0/0:0); NAD; NADH; PA(18:0/20:0); Phosphate; Stearoyl-CoA; TG(18:0/20:0/24:0); Tetracosanoyl-CoA; Water

## References
PMID 18238778, PMID 21873652, PMID 16214399, PMID 8944226, PMID 24549054, PMID 7772607, PMID 14702039, PMID 17974005